One subsystem of SRR9205603.asm1 (Gibbons-Lab/2021_microbiome_course_data), a genome-scale metabolic model of an organism or community that the file does not name: 30 reactions and 50 genes.
The model file names no subsystems; reactions are grouped by the subsystem or pathway that their identifiers have in BiGG, VMH, KEGG or MetaCyc, so a group may be only a fragment of its pathway.

1. Alcohol dehydrogenase (ethanol, NADP), EC 1.1.1.1, 1.1.1.184, 1.1.1.2, 1.1.1.21, 1.1.1.71
   Ethanol + NADP+ ⇌ Acetaldehyde + H+ + NADPH  (cytosol)
   Genes: k141_21_117
   KEGG R00746; MetaNetX MNXR95726

2. Enolase, EC 4.2.1.11
   D-Glycerate 2-phosphate ⇌ H2O + Phosphoenolpyruvate  (cytosol)
   Genes: k141_69_24
   Rhea 10164, 10165; KEGG R00658; MetaNetX MNXR97932

3. Pyruvate kinase, EC 2.7.1.40
   ADP + H+ + Phosphoenolpyruvate → ATP + Pyruvate  (cytosol)
   Genes: k141_26_34 or k141_93_25
   Rhea 18157, 18158; KEGG R00200; MetaNetX MNXR103371

4. L-lactate dehydrogenase, EC 1.1.1.27
   L-Lactate + NAD+ ⇌ H+ + NADH + Pyruvate  (cytosol)
   Genes: k141_150_33
   Rhea 23444, 23445; KEGG R00703; MetaNetX MNXR101040

5. Pyruvate dehydrogenase, EC 1.2.1.51, 1.2.4.1, 1.8.1.4, 2.3.1.12
   CoA + NAD+ + Pyruvate → Acetyl-CoA + CO2 + NADH  (cytosol)
   Genes: k141_59_116 or k141_76_27 or (k141_59_115 and k141_76_27) or (k141_59_116 and k141_76_27) or (k141_37_17 and k141_59_115 and k141_59_116) or (k141_59_115 and k141_59_116 and k141_59_118) or (k141_59_115 and k141_59_116 and k141_76_27)
   Rhea 28042, 28043; KEGG R00209; MetaNetX MNXR102425

6. Pyruvate-ferredoxin oxidoreductase, EC 1.2.7.1, 1.2.7.11
   CoA + 2 Oxidized ferredoxin + Pyruvate → Acetyl-CoA + CO2 + 2 Reduced ferredoxin + H+  (cytosol)
   Genes: k141_88_5 or (k141_59_101 and k141_59_103 and k141_59_104 and k141_88_5)
   KEGG R01196; MetaNetX MNXR103066

7. Glucose-1-phosphatase, EC 3.1.3.10
   D-Glucose 1-phosphate + H2O → D-Glucose + Phosphate  (cytosol)
   Genes: k141_141_311 or k141_93_16
   Rhea 19933, 19934; KEGG R00304; MetaNetX MNXR99844

8. Aldose 1-epimerase (glucose)
   D-Glucose (glc__bD_c) ⇌ D-Glucose (glc__D_c)  (cytosol)
   Genes: k141_59_73
   MetaNetX MNXR138465

9. GalMr_2
   Alpha D-glucose ⇌ D-Glucose  (cytosol)
   Genes: k141_88_21

10. Hexokinase (D-glucose:ATP), EC 2.7.1.1, 2.7.1.2
   ATP + D-Glucose → ADP + D-Glucose 6-phosphate + H+  (cytosol)
   Genes: k141_106_39 or k141_116_3 or k141_32_16
   Rhea 17825, 17826; KEGG R00299; MetaNetX MNXR100612

11. Glucose-6-phosphate phosphatase, EC 3.1.3.58, 3.1.3.9
   D-Glucose 6-phosphate + H2O → D-Glucose + Phosphate  (cytosol)
   Genes: k141_105_26
   Rhea 16689, 16690; KEGG R00303; MetaNetX MNXR99912

12. Glucose-6-phosphate isomerase, EC 5.3.1.9
   D-Glucose 6-phosphate ⇌ D-Fructose 6-phosphate  (cytosol)
   Genes: k141_146_75
   MetaNetX MNXR102535

13. Fructose 6-phosphate aldolase, EC 4.1.2
   D-Fructose 6-phosphate ⇌ Dihydroxyacetone + Glyceraldehyde 3-phosphate  (cytosol)
   Genes: k141_54_52
   Rhea 28002, 28003; MetaNetX MNXR99075

14. Fructose-bisphosphate aldolase, EC 4.1.2.13
   D-Fructose 1,6-bisphosphate ⇌ Dihydroxyacetone phosphate + Glyceraldehyde 3-phosphate  (cytosol)
   Genes: k141_151_11 or k141_86_127
   Rhea 14729, 14730; KEGG R01068; MetaNetX MNXR99459

15. Triose-phosphate isomerase, EC 5.3.1.1
   Dihydroxyacetone phosphate ⇌ Glyceraldehyde 3-phosphate  (cytosol)
   Genes: k141_150_17 or k141_54_21
   Rhea 18585, 18586; KEGG R01015; MetaNetX MNXR104918

16. Glyceraldehyde-3-phosphate dehydrogenase, EC 1.2.1.12, 1.2.1.59
   Glyceraldehyde 3-phosphate + NAD+ + Phosphate ⇌ 3-Phospho-D-glyceroyl phosphate + H+ + NADH  (cytosol)
   Genes: k141_140_34
   Rhea 10300, 10301; KEGG R01061; MetaNetX MNXR100040

17. Phosphoglycerate kinase, EC 2.7.2.3
   3-Phospho-D-glycerate + ATP ⇌ 3-Phospho-D-glyceroyl phosphate + ADP  (cytosol)
   Genes: k141_54_21
   Rhea 14801, 14802; KEGG R01512; MetaNetX MNXR102538

18. Glucose 6 phosphate isomerase, EC 5.3.1.9
   Beta D glucose 6 phosphate ⇌ D-Fructose 6-phosphate  (cytosol)
   Genes: k141_146_75
   KEGG R03321; MetaNetX MNXR99910

19. Phosphofructokinase, EC 2.7.1.11
   ATP + D-Fructose 6-phosphate → ADP + D-Fructose 1,6-bisphosphate + H+  (cytosol)
   Genes: k141_110_1 or k141_59_120 or k141_86_131 or k141_93_23 or k141_96_42 or (k141_110_1 and k141_86_131)
   Rhea 16109, 16110; MetaNetX MNXR102507

20. Fructose-bisphosphatase, EC 3.1.3.11
   D-Fructose 1,6-bisphosphate + H2O → D-Fructose 6-phosphate + Phosphate  (cytosol)
   Genes: k141_109_42 or k141_141_68 or k141_93_16
   Rhea 11064, 11065; MetaNetX MNXR99465

21. Glucose-6-phosphateisomerase,glycosome
   Alpha-D-glucose 6 phosphate ⇌ D-Fructose 6-phosphate  (cytosol)
   Genes: k141_146_75

22. Glucose-1-phosphatase, EC 3.1.3.10
   D-Glucose 1-phosphate + H2O → D-Glucose + Phosphate  (periplasm)
   Genes: k141_107_62
   Rhea 19933, 19934; KEGG R00304; MetaNetX MNXR99844

23. Glycine-cleavage complex, EC 1.8.1.4
   Dihydrolipolprotein H2S2X + NAD+ → H+ + Lipoylprotein S2X + NADH  (cytosol)
   Genes: k141_37_17 or k141_76_27 or (k141_141_147 and k141_32_36 and k141_76_27)
   KEGG R03815; MetaNetX MNXR100069

24. Glucose-1-phosphate adenylyltransferase, EC 2.7.7.27
   ATP + D-Glucose 1-phosphate + H+ → ADPglucose + Diphosphate  (cytosol)
   Genes: k141_106_80 or k141_51_27 or k141_54_55
   Rhea 12120, 12121; KEGG R00948; MetaNetX MNXR100243

25. Glucokinase/hexokinase (glc-A)
   ATP + Alpha D-glucose → ADP + Alpha-D-glucose 6 phosphate + H+  (cytosol)
   Genes: k141_106_39

26. Phosphoglucomutase, EC 5.4.2.2, 5.4.2.5
   D-Glucose 1-phosphate ⇌ Alpha-D-glucose 6 phosphate  (cytosol)
   Genes: k141_78_86
   Rhea 23536, 23537; KEGG R00959; MetaNetX MNXR102528

27. Phosphoenolpyruvate carboxykinase (GTP), EC 4.1.1.32
   GTP + Oxaloacetate → CO2 + GDP + Phosphoenolpyruvate  (cytosol)
   Genes: k141_109_29
   Rhea 10388, 10389; KEGG R00431; MetaNetX MNXR102487

28. Phosphoglycerate mutase, EC 5.4.2.1, 5.4.2.11, 5.4.2.12
   D-Glycerate 2-phosphate ⇌ 3-Phospho-D-glycerate  (cytosol)
   Genes: k141_137_40 or k141_54_50 or k141_86_128 or k141_86_188
   Rhea 15901, 15902; KEGG R01518; MetaNetX MNXR102547

29. 1,4-alpha-glucan branching enzyme (glycogen -> bglycogen), EC 2.4.1.18
   Glycogen C6H10O5 → Branching glycogen  (cytosol)
   Genes: k141_157_94
   MetaNetX MNXR100155

30. Glycogen debranching enzyme (bglycogen -> glycogen), EC 2.4.1.18
   Branching glycogen → Glycogen C6H10O5  (cytosol)
   Genes: k141_111_64
   MetaNetX MNXR100155

Genes: k141_21_117, k141_69_24, k141_54_52, k141_151_11, k141_86_127, k141_109_42, k141_141_68, k141_93_16, k141_141_311, k141_107_62, k141_146_75, k141_105_26, k141_59_73, k141_140_34, k141_37_17, k141_76_27, k141_141_147, k141_32_36, k141_157_94, k141_111_64, k141_106_80, k141_51_27, k141_54_55, k141_106_39, k141_88_21, k141_116_3, k141_32_16, k141_150_33, k141_59_116, k141_59_115, k141_59_118, k141_109_29, k141_110_1, k141_59_120, k141_86_131, k141_93_23, k141_96_42, k141_78_86, k141_54_21, k141_137_40, k141_54_50, k141_86_128, k141_86_188, k141_88_5, k141_59_101, k141_59_103, k141_59_104, k141_26_34, k141_93_25, k141_150_17

Subsystem: Glycolysis / Gluconeogenesis